One subsystem of SRR9274793.asm1 (Gibbons-Lab/2021_microbiome_course_data), a genome-scale metabolic model of an organism or community that the file does not name: 4 reactions and 1 gene.
The model file names no subsystems; reactions are grouped by the subsystem or pathway that their identifiers have in BiGG, VMH, KEGG or MetaCyc, so a group may be only a fragment of its pathway.

1. Hydrolysis of galactomannan
   Galactomannan(n=4 repeat units mannose, alpha-1,4 man) + 3 H2O => D-Galactose + 3 D-Mannose  (cytosol)
   Genes: k141_219_43

2. Hydrolysis of galactomannan
   Galactomannan(n=6 repeat units mannose, alpha-1,4 man) + 5 H2O => 2 D-Galactose + 4 D-Mannose  (cytosol)
   Genes: k141_219_43

3. Mannase
   H2O + Mannotriose (beta-1,4) => D-Mannose + Mannobiose (beta-1,4)  (cytosol)

4. Mannase
   H2O + Mannobiose (beta-1,4) => 2 D-Mannose  (cytosol)

Subsystem: Mannan Metabolism